E. coli pyk5h (JBEI/jqmm): genome-scale metabolic model of Escherichia coli str. K-12 substr. MG1655
File EciJR904pyk5hTS.xml in the GitHub repository JBEI/jqmm.
LCMS :ru5p-D M-0 0.501(0.011) 0.178(0.004) 0.118(0.003) 0.121(0.004) 0.028(0.004) 0.053(0.003) - - - - - - -
LCMS :mal-L M-0 0.525(0.004) 0.212(0.004) 0.120(0.008) 0.128(0.003) 0.015(0.001) - - - - - - - -
LCMS :pyr M-0 0.631(0.052) 0.146(0.062) 0.076(0.026) 0.147(0.021) - - - - - - - - -
LCMS :pep M-0 0.634(0.004) 0.160(0.003) 0.038(0.001) 0.168(0.002) - - - - - - - - -
LCMS :fdp M-0 0.389(0.008) 0.246(0.002) 0.085(0.006) 0.151(0.003) 0.051(0.008) 0.014(0.003) 0.063(0.001) - - - - - -
LCMS :dhap M-0 0.626(0.004) 0.169(0.003) 0.042(0.001) 0.162(0.001) - - - - - - - - -
LCMS :s7p M-0 0.322(0.007) 0.233(0.004) 0.167(0.004) 0.137(0.008) 0.071(0.011) 0.049(0.004) 0.014(0.003) 0.008(0.001) - - - - -
LCMS :r5p M-0 0.469(0.017) 0.185(0.012) 0.120(0.011) 0.138(0.010) 0.029(0.004) 0.059(0.007) - - - - - - -

The model has 1077 reactions, 906 metabolites and 904 genes. Metabolites by compartment: cytosol 620, boundary 143, extracellular space 143.

Subsystems (reactions, genes):
- Transport  Extracellular: 164, 179
- Exchange and demand reactions: 141, 0
- Cofactor and Prosthetic Group Biosynthesis: 135, 115
- Alternate Carbon Metabolism: 130, 128
- Nucleotide Salvage Pathway: 86, 37
- Cell Envelope Biosynthesis: 80, 64
- Arginine and Proline Metabolism: 43, 34
- Oxidative Phosphorylation: 38, 77
- Membrane Lipid Metabolism: 25, 27
- Purine and Pyrimidine Biosynthesis: 24, 22
- Putative Transporters: 20, 20
- Tyrosine  Tryptophan  and Phenylalanine Metabolism: 20, 22
- GlycolysisGluconeogenesis: 18, 29
- Valine  Leucine  and Isoleucine Metabolism: 15, 18
- Threonine and Lysine Metabolism: 14, 16
- Citric Acid Cycle: 13, 25
- Pentose Phosphate Pathway: 12, 12
- Alanine and Aspartate Metabolism: 10, 11
- Histidine Metabolism: 10, 9
- Unassigned: 9, 11
- Methionine Metabolism: 9, 9
- Cysteine Metabolism: 8, 10
- Glycine and Serine Metabolism: 8, 11
- Pyruvate Metabolism: 7, 21
- Anaplerotic reactions: 7, 8
- Folate Metabolism: 6, 8
- Glutamate metabolism: 5, 11
- Glyoxylate Metabolism: 5, 7
- Nitrogen Metabolism: 4, 4
- Putative: 3, 5
- OUT: 3, 0
- Methylglyoxal Metabolism: 3, 3
- Reactions with no subsystem: 2, 1

Biomass reaction BiomassEcoli: 0.05 5 Methyltetrahydrofolate + 5e-05 Acetyl CoA + 0.488 L Alanine + 0.001 AMP + 0.281 L Arginine + 0.229 L Asparagine + 0.229 L Aspartate + 45.7318 ATP + 0.000129 Cardiolipin Ecoli + 6e-06 Coenzyme A + 0.126 CTP + 0.087 L Cysteine + 0.0247 dATP + 0.0254 dCTP + 0.0254 dGTP + 0.0247 dTTP + 1e-05 Flavin adenine dinucleotide oxidized + 0.25 L Glutamine + 0.25 L Glutamate + 0.582 Glycine + 0.154 glycogen + 0.203 GTP + 45.5608 H2O + 0.09 L Histidine + 0.276 L Isoleucine + 0.428 L Leucine + 0.0084 lipopolysaccharide Ecoli + 0.326 L Lysine + 0.146 L Methionine + 0.00215 Nicotinamide adenine dinucleotide + 5e-05 Nicotinamide adenine dinucleotide reduced + 0.00013 Nicotinamide adenine dinucleotide phosphate + 0.0004 Nicotinamide adenine dinucleotide phosphate reduced + 0.001935 Phosphatidylethanolamine ecoli + 0.0276 Peptidoglycan subunit of Escherichia coli + 0.000464 Phosphatidylglycerol Ecoli + 0.176 L Phenylalanine + 0.21 L Proline + 5.2e-05 phosphatidylserine Ecoli + 0.035 Putrescine + 0.205 L Serine + 0.007 Spermidine + 3e-06 Succinyl CoA + 0.241 L Threonine + 0.054 L Tryptophan + 0.131 L Tyrosine + 0.003 UDPglucose + 0.136 UTP + 0.402 L Valine => 45.5608 ADP + 45.5603 H + 45.5628 Phosphate + 0.7302 Diphosphate